One subsystem of output_pathwaytools_CFT073 (PaulineGHG/aucomana), a genome-scale metabolic model of an organism or community that the file does not name: 3 reactions and 3 genes.

reaction | equation | compartment | EC | gene rule | PMID
3,4-dihydroxy-2-butanone 4-phosphate synthase | D-ribulose 5-phosphate → H+ + formate + 1-deoxy-L-glycero-tetrulose 4-phosphate | cytosol | - | c3795 | -
6,7-dimethyl-8-ribityllumazine synthase | 5-amino-6-(D-ribitylamino)uracil + 1-deoxy-L-glycero-tetrulose 4-phosphate → H+ + 6,7-dimethyl-8-(1-D-ribityl)lumazine + phosphate + 2 H2O | cytosol | - | c0525 | -
Riboflavin synthase alpha chain | H+ + 2 6,7-dimethyl-8-(1-D-ribityl)lumazine → 5-amino-6-(D-ribitylamino)uracil + riboflavin | cytosol | - | (c2056) or (c0525) | -

Genes: c3795, c0525, c2056

Subsystem: flavin biosynthesis II (archaea)